A KEGG organism pathway
Organism: Corynebacterium glutamicum SCgG2 (Prokaryotes > Bacteria > Actinomycetota > Corynebacterium)
Genes are placed on KEGG's reference pathway by orthology. The organism may not use every step.

Reaction sequence 1
Step 1: L-Glutamate => L-Glutamyl 5-phosphate. ATP + L-Glutamate <=> ADP + L-Glutamyl 5-phosphate (R00239, EC 2.7.2.11). Catalysed by glutamate 5-kinase: C629_11455.
Step 2: L-Glutamyl 5-phosphate => L-Glutamate 5-semialdehyde. L-Glutamate 5-semialdehyde + Orthophosphate + NADP+ <=> L-Glutamyl 5-phosphate + NADPH + H+ (R03313, EC 1.2.1.41). Catalysed by glutamate-5-semialdehyde dehydrogenase: proA (C629_11445).
Step 3: L-Glutamate 5-semialdehyde <=> (S)-1-Pyrroline-5-carboxylate. L-Glutamate 5-semialdehyde <=> (S)-1-Pyrroline-5-carboxylate + H2O (R03314). Non-enzymatic.
Step 4: (S)-1-Pyrroline-5-carboxylate <=> L-Proline. L-Proline + NADP+ <=> (S)-1-Pyrroline-5-carboxylate + NADPH + H+ (R01251, EC 1.5.1.2). Catalysed by pyrroline-5-carboxylate reductase: C629_02415.

Reaction sequence 2
Step 1: L-Proline => (S)-1-Pyrroline-5-carboxylate. L-Proline + Quinone <=> (S)-1-Pyrroline-5-carboxylate + Hydroquinone (R01253, EC 1.5.5.2). Catalysed by RHH-type transcriptional regulator, proline utilization regulon repressor / proline dehydrogenase / delta 1-pyrroline-5-carboxylate dehydrogenase: C629_00700.
Step 2: (S)-1-Pyrroline-5-carboxylate <=> L-Glutamate 5-semialdehyde. L-Glutamate 5-semialdehyde <=> (S)-1-Pyrroline-5-carboxylate + H2O (R03314). Non-enzymatic.
Step 3: L-Glutamate 5-semialdehyde => L-Glutamate. L-Glutamate 5-semialdehyde + NADP+ + H2O <=> L-Glutamate + NADPH + H+ (R13148, EC 1.2.1.88). Catalysed by RHH-type transcriptional regulator, proline utilization regulon repressor / proline dehydrogenase / delta 1-pyrroline-5-carboxylate dehydrogenase: C629_00700.

Further reactions
- S-Adenosylmethioninamine + Putrescine => Spermidine. S-Adenosylmethioninamine + Putrescine <=> 5'-Methylthioadenosine + Spermidine (R01920, EC 2.5.1.16). Catalysed by spermidine synthase: C629_13265.
- N4-Acetylaminobutanal => 4-Acetamidobutanoate. N4-Acetylaminobutanal + NAD+ + H2O <=> 4-Acetamidobutanoate + NADH + H+ (R05050, EC 1.2.1.3). Catalysed by aldehyde dehydrogenase (NAD+): C629_11910, C629_13120, C629_03350, C629_00790, C629_00820.
- (S)-1-Pyrroline-5-carboxylate <=> L-Proline. L-Proline + NAD+ <=> (S)-1-Pyrroline-5-carboxylate + NADH + H+ (R01248, EC 1.5.1.2). Catalysed by pyrroline-5-carboxylate reductase: C629_02415.
- 4-Aminobutyraldehyde => 4-Aminobutanoate. 4-Aminobutyraldehyde + NADP+ + H2O <=> 4-Aminobutanoate + NADPH + H+ (R01986, EC 1.2.1.3). Catalysed by aldehyde dehydrogenase (NAD+): C629_11910, C629_13120, C629_03350, C629_00790, C629_00820.
- 4-Aminobutyraldehyde => 4-Aminobutanoate. 4-Aminobutyraldehyde + NAD+ + H2O <=> 4-Aminobutanoate + NADH + H+ (R02549, EC 1.2.1.3). Catalysed by aldehyde dehydrogenase (NAD+): C629_11910, C629_13120, C629_03350, C629_00790, C629_00820.
- Creatinine => N-Methylhydantoin. Creatinine + H2O <=> N-Methylhydantoin + Ammonia (R02922, EC 3.5.4.21). Catalysed by cytosine/creatinine deaminase: C629_00460.
- L-Glutamate 5-semialdehyde => L-Glutamate. L-Glutamate 5-semialdehyde + NAD+ + H2O <=> L-Glutamate + NADH + H+ (R00245, EC 1.2.1.88). Catalysed by RHH-type transcriptional regulator, proline utilization regulon repressor / proline dehydrogenase / delta 1-pyrroline-5-carboxylate dehydrogenase: C629_00700.
- (S)-1-Pyrroline-5-carboxylate => L-Glutamate. (S)-1-Pyrroline-5-carboxylate + NAD+ + 2 H2O <=> L-Glutamate + NADH + H+ (R00707, EC 1.2.1.88). Catalysed by RHH-type transcriptional regulator, proline utilization regulon repressor / proline dehydrogenase / delta 1-pyrroline-5-carboxylate dehydrogenase: C629_00700.
- L-1-Pyrroline-3-hydroxy-5-carboxylate => Hydroxyproline. Hydroxyproline + NAD+ <=> L-1-Pyrroline-3-hydroxy-5-carboxylate + NADH + H+ (R03291, EC 1.5.1.2). Catalysed by pyrroline-5-carboxylate reductase: C629_02415.
- L-1-Pyrroline-3-hydroxy-5-carboxylate => Hydroxyproline. Hydroxyproline + NADP+ <=> L-1-Pyrroline-3-hydroxy-5-carboxylate + NADPH + H+ (R03293, EC 1.5.1.2). Catalysed by pyrroline-5-carboxylate reductase: C629_02415.
- L-4-Hydroxyglutamate semialdehyde => L-erythro-4-Hydroxyglutamate. L-erythro-4-Hydroxyglutamate + NADH + H+ <=> L-4-Hydroxyglutamate semialdehyde + NAD+ + H2O (R05051, EC 1.2.1.88). Catalysed by RHH-type transcriptional regulator, proline utilization regulon repressor / proline dehydrogenase / delta 1-pyrroline-5-carboxylate dehydrogenase: C629_00700.
- L-1-Pyrroline-3-hydroxy-5-carboxylate => L-erythro-4-Hydroxyglutamate. L-1-Pyrroline-3-hydroxy-5-carboxylate + NAD+ + 2 H2O <=> L-erythro-4-Hydroxyglutamate + NADH + H+ (R04444, EC 1.2.1.88). Catalysed by RHH-type transcriptional regulator, proline utilization regulon repressor / proline dehydrogenase / delta 1-pyrroline-5-carboxylate dehydrogenase: C629_00700.
- L-1-Pyrroline-3-hydroxy-5-carboxylate => L-erythro-4-Hydroxyglutamate. L-1-Pyrroline-3-hydroxy-5-carboxylate + NADP+ + 2 H2O <=> L-erythro-4-Hydroxyglutamate + NADPH + H+ (R04445, EC 1.2.1.88). Catalysed by RHH-type transcriptional regulator, proline utilization regulon repressor / proline dehydrogenase / delta 1-pyrroline-5-carboxylate dehydrogenase: C629_00700.

The pathway described above: Arginine and proline metabolism - Corynebacterium glutamicum SCgG2
KEGG pathway cgg00330
Class: Metabolism > Amino acid metabolism

Modules complete in this genome
- Proline biosynthesis, glutamate => proline (M00015)
- Proline degradation, proline => glutamate (M00970)
